Tryptophan metabolism in Beutenbergia cavernae DSM 12333
Subsystem of KBase model GCF_000023105.1, a genome-scale metabolic model of Beutenbergia cavernae DSM 12333. It holds 4 reactions and 4 genes.
The model file names no subsystems; reactions are grouped by the subsystem or pathway that their identifiers have in BiGG, VMH, KEGG or MetaCyc, so a group may be only a fragment of its pathway.

1. L-Tryptophan decarboxy-lyase (rxn00484_c0), EC 4.1.1.105, 4.1.1.28
   L-Tryptophan + H+ => CO2 + Tryptamine  (cytosol)
   Genes: BCAV_RS18845
   KEGG R00685

2. 3-(indol-3-yl)pyruvate carboxy-lyase [(2-indol-3-yl)acetaldehyde-forming] (rxn01450_c0), EC 4.1.1.43, 4.1.1.74
   H+ + Indolepyruvate => CO2 + Indoleacetaldehyde  (cytosol)
   Genes: BCAV_RS18845
   KEGG R01974

3. Indole-3-acetamide amidohydrolase (rxn02222_c0), EC 3.5.1.4
   H2O + Indole-3-acetamide => NH3 + Indoleacetate  (cytosol)
   Genes: BCAV_RS12980 and BCAV_RS05445
   KEGG R03096

4. L-tryptophan:oxygen 2,3-oxidoreductase (decyclizing) (rxn00478_c0), EC 1.13.11.11, 1.13.11.52
   O2 + L-Tryptophan => N-Formylkynurenine  (cytosol)
   Genes: BCAV_RS04830
   KEGG R00678

Genes: BCAV_RS18845, BCAV_RS12980, BCAV_RS05445, BCAV_RS04830